AGORA2 Salmonella enterica subsp enterica serovar Agona str 08 A 05: Nucleotide interconversion
Organism: Salmonella enterica subsp enterica serovar Agona str 08 A 05
84 reactions and 68 genes.

1. 2,3-Cyclic UMP 3-nucleotidohydrolase (23PDE2), EC 3.1.4.16
   2,3-cyclic UMP(1-) + H2O => 3-UMP(2-) + H+  (cytosol)
   Genes: WP_000589380.1 or SA08_RS27520

2. 2,3-Cyclic CMP 3-nucleotidohydrolase (23PDE4), EC 3.1.4.16
   2,3-Cyclic CMP + H2O => 3-cmp + H+  (cytosol)
   Genes: SA08_RS27520 or WP_000589380.1

3. 2,3-Cyclic AMP 3-nucleotidohydrolase (23PDE7), EC 3.1.4.16
   2,3-Cyclic AMP + H2O => 3-AMP(2-) + H+  (cytosol)
   Genes: SA08_RS27520 or WP_000589380.1

4. 2,3-Cyclic GMP 3-nucleotidohydrolase (23PDE9), EC 3.1.4.16
   2,3-Cyclic GMP + H2O => 3-GMP + H+  (cytosol)
   Genes: SA08_RS27520 or WP_000589380.1

5. Adenylate Kinase (ADK1), EC 2.7.4.3
   AMP + ATP <=> 2 ADP  (cytosol)
   Genes: 1265637.3.467_17.peg

6. adenylate kinase (Inorganic triphosphate) (ADK2), EC 2.7.4.3
   AMP + triphosphate(5-) <=> ADP + Diphosphate  (cytosol)
   Genes: SA08_RS09210 or WP_001220237.1

7. Adentylate Kinase (GTP) (ADK3), EC 2.7.4.10, 2.7.4.4
   AMP + GTP <=> ADP + GDP  (cytosol)
   Genes: 1265637.3.467_17.peg

8. Adenylate Cyclase (ADNCYC), EC 4.6.1.1
   ATP => 3,5-cyclic AMP(1-) + Diphosphate  (cytosol)
   Genes: (WP_000281716.1 or SA08_RS24685 or SA08_RS15375) or (WP_000281716.1 or SA08_RS24685 or SA08_RS15375)

9. 3, 5-Cyclic-Nucleotide Phosphodiesterase (PDE1), EC 3.1.4.17, 3.1.4.53
   3,5-cyclic AMP(1-) + H2O => AMP + H+  (cytosol)
   Genes: SA08_RS11845

10. ADPribose Diphosphatase (ADPRDP), EC 3.6.1.13
   ADPribose + H2O => AMP + 2 H+ + alpha-D-Ribose 5-phosphate  (cytosol)
   Genes: SA08_RS11855

11. AMP nucleosidase (AMPN), EC 3.2.2.4
   AMP + H2O => Adenine + alpha-D-Ribose 5-phosphate  (cytosol)
   Genes: SA08_RS22985 or WP_000428200.1

12. Purine-Nucleoside Phosphorylase (Adenosine) (PUNP1), EC 2.4.2.1
   Adenosine + phosphate <=> Adenine + alpha-D-Ribose 1-phosphate  (cytosol)
   Genes: SA08_RS26455 or SA08_RS16100 or (WP_000224864.1 or WP_001119748.1)

13. Purine-Nucleoside Phosphorylase (Xanthosine) (PUNP7), EC 2.4.2.-, 2.4.2.1
   phosphate + xanthosine <=> alpha-D-Ribose 1-phosphate + Xanthine  (cytosol)
   Genes: SA08_RS26455 or SA08_RS16100 or (WP_000224864.1 or WP_001119748.1)

14. Ap4A hydrolase (AP4AH), EC 3.6.1.41
   P(1),P(4)-bis(5-adenosyl) tetraphosphate(4-) + H2O => 2 ADP + 2 H+  (cytosol)
   Genes: SA08_RS12065

15. 3, 5-Bisphosphate Nucleotidase (BPNT), EC 3.1.3.7, 3.1.3.97
   H2O + adenosine 3,5-bismonophosphate(4-) => AMP + phosphate  (cytosol)
   Genes: SA08_RS27515 or WP_001241923.1

16. 3,5-Cyclic-nucleotide 5-nucleotidohydrolase (CNNH)
   3,5-Cyclic nucleotide + H2O <=> Nucleoside 5-phosphate  (cytosol)
   Genes: SA08_RS11845

17. ATPcytidine 5-Phosphotransferase (CYTDK1), EC 2.7.1.213, 2.7.1.48
   ATP + Cytidine => ADP + CMP + H+  (cytosol)
   Genes: SA08_RS22380 or WP_000132082.1 or (WP_000806795.1 or SA08_RS10835)

18. cytidine kinase (GTP) (CYTDK2), EC 2.7.1.213, 2.7.1.48
   Cytidine + GTP => CMP + GDP + H+  (cytosol)
   Genes: SA08_RS22380 or WP_000132082.1 or (SA08_RS10835 or WP_000806795.1)

19. Cytidylate Kinase (CMP) (CYTK1), EC 2.7.4.14, 2.7.4.25
   ATP + CMP <=> ADP + CDP  (cytosol)
   Genes: WP_000125007.1 or SA08_RS20405

20. adenylate kinase (CTP) (ADK5)
   AMP + CTP <=> ADP + CDP  (cytosol)
   Genes: 1265637.3.467_17.peg

21. Nucleoside-Diphosphate Kinase (ATP:CDP) (NDPK3), EC 2.7.4.6
   ATP + CDP <=> ADP + CTP  (cytosol)
   Genes: SA08_RS16615 or WP_000963846.1

22. dCTP deaminase (DCTPD2), EC 3.5.4.13
   CTP + H2O + H+ => Ammonium + UTP  (cytosol)
   Genes: SA08_RS22385 or WP_001234783.1

23. CTP Synthase (NH3) (CTPS1), EC 6.3.4.2
   ATP + Ammonium + UTP => ADP + CTP + 2 H+ + phosphate  (cytosol)
   Genes: SA08_RS10680 or (WP_000207646.1 or SA08_RS15770)

24. ribonucleoside-triphosphate reductase (CTP) (RNTR3), EC 1.17.4.2
   CTP + Reduced thioredoxin => dCTP + H2O + Oxidized thioredoxin  (cytosol)
   Genes: SA08_RS27280

25. adenylate kinase (dCTP) (ADK8)
   AMP + dCTP <=> ADP + dCDP  (cytosol)
   Genes: 1265637.3.467_17.peg

26. Cytidylate Kinase (dCMP) (CYTK2), EC 2.7.4.13, 2.7.4.14, 2.7.4.25
   ATP + dCMP <=> ADP + dCDP  (cytosol)
   Genes: SA08_RS20405 or WP_000125007.1

27. Nucleoside-Diphosphate Kinase (ATP:dCDP) (NDPK7), EC 2.7.4.6
   ATP + dCDP <=> ADP + dCTP  (cytosol)
   Genes: SA08_RS16615 or WP_000963846.1

28. dCTP deaminase (DCTPD), EC 3.5.4.13
   dCTP + H2O + H+ => dUTP + Ammonium  (cytosol)
   Genes: SA08_RS22385 or WP_001234783.1

29. adenylate kinase (dUTP) (ADK11)
   AMP + dUTP <=> ADP + dUDP  (cytosol)
   Genes: 1265637.3.467_17.peg

30. Nucleoside-Diphosphate Kinase (ATP:dUDP) (NDPK6), EC 2.7.4.6
   ATP + dUDP <=> ADP + dUTP  (cytosol)
   Genes: SA08_RS16615 or WP_000963846.1

31. ATP:dUMP Phosphotransferase (URIDK3), EC 3.2.1.18
   ATP + dUMP <=> ADP + dUDP  (cytosol)
   Genes: WP_000046966.1 or SA08_RS14170

32. UTPcytidine 5-phosphotransferase (CYTDK4), EC 2.7.1.48
   Cytidine + UTP => CMP + H+ + UDP  (cytosol)
   Genes: SA08_RS22380 or WP_000132082.1 or (SA08_RS10835 or WP_000806795.1)

33. Nucleoside-Diphosphate Kinase (ATP:UDP) (NDPK2), EC 2.7.4.6
   ATP + UDP <=> ADP + UTP  (cytosol)
   Genes: 1265637.3.2113_16.peg

34. ribonucleoside-triphosphate reductase (UTP) (RNTR4), EC 1.17.4.2
   Reduced thioredoxin + UTP => dUTP + H2O + Oxidized thioredoxin  (cytosol)
   Genes: SA08_RS27280

35. Uridine triphosphate:AMP phosphotransferase (UTPATPT), EC 2.7.4.10
   AMP + UTP <=> ADP + UDP  (cytosol)
   Genes: 1265637.3.467_17.peg

36. Ribonucleoside-Diphosphate Reductase (CDP) (RNDR3), EC 1.17.4.1
   CDP + Reduced thioredoxin => dCDP + H2O + Oxidized thioredoxin  (cytosol)
   Genes: SA08_RS19440 or (SA08_RS07190 and SA08_RS07180 and SA08_RS07185) or SA08_RS19445

37. Deoxyguanylate Kinase (dGMP:ATP) (DGK1), EC 2.7.4.12, 2.7.4.13, 2.7.4.8
   ATP + dGMP <=> ADP + dGDP  (cytosol)
   Genes: (SA08_RS14170 or WP_000046966.1) or (WP_000046966.1 or SA08_RS14170)

38. adenylate kinase (dGTP) (ADK9)
   AMP + dGTP <=> ADP + dGDP  (cytosol)
   Genes: 1265637.3.467_17.peg

39. Nucleoside-Diphosphate Kinase (ATP:dGDP) (NDPK5), EC 2.7.4.6
   ATP + dGDP <=> ADP + dGTP  (cytosol)
   Genes: SA08_RS16615 or WP_000963846.1

40. Deoxyuridine Kinase (ATP:Deoxyuridine) (DURIK1), EC 2.7.1.145, 2.7.1.21
   ATP + Deoxyuridine => ADP + dUMP + H+  (cytosol)
   Genes: (WP_000068097.1 or SA08_RS18250) or WP_001173663.1

41. Thymidylate Synthase (TMDS), EC 2.1.1.45
   dUMP + 5,10-Methylenetetrahydrofolate => 7,8-Dihydrofolate + dTMP  (cytosol)
   Genes: 1265637.3.848_20.peg

42. DTMP Kinase (DTMPK), EC 2.7.4.12, 2.7.4.13, 2.7.4.9
   ATP + dTMP => ADP + dTDP  (cytosol)
   Genes: SA08_RS21480 or WP_000535396.1

43. adenylate kinase (dTTP) (ADK10)
   AMP + dTTP <=> ADP + dTDP  (cytosol)
   Genes: 1265637.3.467_17.peg

44. Nucleoside-Diphosphate Kinase (ATP:dTDP) (NDPK4), EC 2.7.4.6
   ATP + dTDP <=> ADP + dTTP  (cytosol)
   Genes: SA08_RS16615 or WP_000963846.1

45. Deoxyuridine Phosphorylase (DURIPP), EC 2.4.2.1, 2.4.2.2, 2.4.2.3, 2.4.2.4
   Deoxyuridine + phosphate <=> 2-Deoxy-D-ribose 1-phosphate + uracil  (cytosol)
   Genes: SA08_RS26455 or (WP_001119748.1 or WP_000224864.1)

46. guanosine-5-triphosphate,3-diphosphate diphosphatase (GTPDPDP), EC 3.6.1.40
   Guanosine 3-diphosphate 5-triphosphate + H2O => H+ + phosphate + Guanosine 3,5-bis(diphosphate)  (cytosol)
   Genes: WP_001089447.1 or SA08_RS24790

47. guanosine-3,5-bis(diphosphate) 3-diphosphatase (PPGPPDP), EC 3.1.7.2
   H2O + Guanosine 3,5-bis(diphosphate) => GDP + Diphosphate  (cytosol)
   Genes: SA08_RS14160 or SA08_RS10735

48. Inosine hydrolase (INSH), EC 3.2.2.8
   H2O + Inosine => Hypoxanthine + D-ribose  (cytosol)
   Genes: SA08_RS26065

49. Nucleoside-Diphosphate Kinase (ATP:GDP) (NDPK1), EC 2.7.4.6
   ATP + GDP <=> ADP + GTP  (cytosol)
   Genes: SA08_RS16615 or WP_000963846.1

50. Nucleoside-Diphosphate Kinase (ATP:DIDP) (NDPK10), EC 2.7.4.6
   ATP + dIDP <=> ADP + dITP(4-)  (cytosol)
   Genes: WP_000963846.1

51. ATP:nucleoside-phosphate phosphotransferase (NPPH)
   ATP + Nucleoside phosphate <=> ADP + Nucleoside diphosphate  (cytosol)
   Genes: WP_000046966.1 or SA08_RS14170

52. 5-Nucleotidase (dAMP) (NTD6), EC 3.1.3.5, 3.1.3.89
   dAMP(2-) + H2O => 2-deoxyadenosine + phosphate  (cytosol)
   Genes: SA08_RS24195 or SA08_RS26150 or SA08_RS09240

53. Deoxyadenosine Deaminase (DADA), EC 3.5.4.4
   2-deoxyadenosine + H2O + H+ => Deoxyinosine + Ammonium  (cytosol)
   Genes: SA08_RS12585 or WP_000565565.1

54. 5-Nucleotidase (AMP) (NTD7), EC 3.1.3.5
   AMP + H2O => Adenosine + phosphate  (cytosol)
   Genes: SA08_RS24195 or SA08_RS26150 or SA08_RS09240

55. Adenosine Kinase (ADNK1), EC 2.7.1.20, 2.7.1.74
   Adenosine + ATP => ADP + AMP + H+  (cytosol)
   Genes: WP_001270913.1 or SA08_RS12330

56. 5-Nucleotidase (dGMP) (NTD8), EC 3.1.3.5, 3.1.3.89
   dGMP + H2O => Deoxyguanosine + phosphate  (cytosol)
   Genes: SA08_RS09240 or SA08_RS26150 or SA08_RS24195

57. 3, 5-Cyclic-Nucleotide Phosphodiesterase (PDE4), EC 3.1.4.17, 3.1.4.35
   3,5-cyclic GMP(1-) + H2O => GMP + H+  (cytosol)
   Genes: SA08_RS11845

58. Guanylate Kinase (GMP:ATP) (GK1), EC 2.7.4.8
   ATP + GMP <=> ADP + GDP  (cytosol)
   Genes: (WP_000046966.1 or SA08_RS14170) or (WP_000046966.1 or SA08_RS14170)

59. guanylate kinase (GMPdATP) (GK2), EC 2.7.4.8
   dATP + GMP <=> dADP + GDP  (cytosol)
   Genes: WP_000046966.1 or SA08_RS14170

60. adenylate kinase (dATP) (ADK7)
   AMP + dATP <=> ADP + dADP  (cytosol)
   Genes: 1265637.3.467_17.peg

61. Nucleoside-Diphosphate Kinase (ATP:dADP) (NDPK8), EC 2.7.4.6
   ATP + dADP <=> ADP + dATP  (cytosol)
   Genes: SA08_RS16615 or WP_000963846.1

62. ATP:AMP Phosphotransferase Ec:2.7.4.11 (r0345)
   ATP + dAMP(2-) <=> ADP + dADP  (cytosol)
   Genes: WP_001220237.1 or SA08_RS09210

63. GMP Reductase (GMPR), EC 1.7.1.7
   GMP + 2 H+ + NADPH => IMP + NADP+ + Ammonium  (cytosol)
   Genes: 1265637.3.1170.peg

64. Adenylosuccinate Synthase (ADSS), EC 6.3.4.4
   L-aspartate + GTP + IMP => N6-(1,2-Dicarboxyethyl)-AMP + GDP + 2 H+ + phosphate  (cytosol)
   Genes: 1265637.3.4613.peg

65. IMP Dehydrogenase (IMPD), EC 1.1.1.205
   H2O + IMP + NAD+ => H+ + NADH + Xanthosine 5-phosphate  (cytosol)
   Genes: 1265637.3.2095_19.peg

66. GMP Synthase (GMPS2), EC 6.3.5.2
   ATP + L-glutamine + H2O + Xanthosine 5-phosphate => AMP + L-glutamate + GMP + 2 H+ + Diphosphate  (cytosol)
   Genes: 1265637.3.2096_17.peg

67. 5-Nucleotidase (GMP) (NTD9), EC 3.1.3.5
   GMP + H2O => Guanosine + phosphate  (cytosol)
   Genes: SA08_RS09240 or SA08_RS26150 or SA08_RS24195

68. Guanosine ribohydrolase (GNNUC), EC 3.2.2.1
   Guanosine + H2O => Guanine + D-ribose  (cytosol)
   Genes: SA08_RS26065

69. guanosine kinase (GSNK), EC 2.7.1.73
   ATP + Guanosine => ADP + GMP + H+  (cytosol)
   Genes: SA08_RS09225

70. Guanosine Aminohydrolase (r1384), EC 3.5.4.15
   Guanosine + H2O + H+ <=> Ammonium + xanthosine  (cytosol)
   Genes: SA08_RS22600

71. Xanthosine hydrolase (XTSNH), EC 3.2.2.8
   H2O + xanthosine => D-ribose + Xanthine  (cytosol)
   Genes: SA08_RS26065

72. 5-Nucleotidase (XMP) (NTD10), EC 3.1.3.5
   H2O + Xanthosine 5-phosphate => phosphate + xanthosine  (cytosol)
   Genes: SA08_RS09240 or SA08_RS26150 or SA08_RS24195

73. Ribonucleoside-Diphosphate Reductase (ADP) (RNDR1), EC 1.17.4.1
   ADP + Reduced thioredoxin => dADP + H2O + Oxidized thioredoxin  (cytosol)
   Genes: SA08_RS19440 or (SA08_RS07185 and SA08_RS07180 and SA08_RS07190) or SA08_RS19445

74. Ribonucleoside-Diphosphate Reductase (GDP) (RNDR2), EC 1.17.4.1
   GDP + Reduced thioredoxin => dGDP + H2O + Oxidized thioredoxin  (cytosol)
   Genes: SA08_RS19440 or (SA08_RS07185 and SA08_RS07190 and SA08_RS07180) or SA08_RS19445

75. Ribonucleoside-Diphosphate Reductase (UDP) (RNDR4), EC 1.17.4.1
   Reduced thioredoxin + UDP => dUDP + H2O + Oxidized thioredoxin  (cytosol)
   Genes: SA08_RS19440 or (SA08_RS07180 and SA08_RS07190 and SA08_RS07185) or SA08_RS19445

76. ribonucleoside-triphosphate reductase (ATP) (RNTR1), EC 1.17.4.2
   ATP + Reduced thioredoxin => dATP + H2O + Oxidized thioredoxin  (cytosol)
   Genes: SA08_RS27280

77. ribonucleoside-triphosphate reductase (GTP) (RNTR2), EC 1.17.4.2
   GTP + Reduced thioredoxin => dGTP + H2O + Oxidized thioredoxin  (cytosol)
   Genes: SA08_RS27280

78. Sulfate Adenylyltransferase (SADT), EC 2.7.7.4
   ATP + H+ + sulfate => 5-adenylyl sulfate(2-) + Diphosphate  (cytosol)
   Genes: 1265637.3.763_9.peg or 1265637.3.764_10.peg

79. Adenylyl-Sulfate Kinase (ADSK), EC 2.7.1.25
   5-adenylyl sulfate(2-) + ATP => ADP + H+ + Phosphoadenosine phosphosulfate  (cytosol)
   Genes: 1265637.3.762.peg

80. 3, 5-Bisphosphate Nucleotidase (Paps) (BPNT2), EC 3.1.3.7
   H2O + Phosphoadenosine phosphosulfate => 5-adenylyl sulfate(2-) + phosphate  (cytosol)
   Genes: WP_001241923.1

81. Thymidine Kinase (ATP:Thymidine) (TMDK1), EC 2.7.1.145, 2.7.1.21
   ATP + Thymidine => ADP + dTMP + H+  (cytosol)
   Genes: (WP_000068097.1 or SA08_RS18250) or WP_001173663.1

82. UMP Kinase (UMPK), EC 2.7.4.14, 2.7.4.22, 2.7.4.4
   ATP + UMP <=> ADP + UDP  (cytosol)
   Genes: (WP_001220237.1 or SA08_RS09210) or (SA08_RS14170 or WP_000046966.1)

83. ITPcytidine 5-phosphotransferase (CYTDK3), EC 2.7.4.14
   Cytidine + ITP(3-) => CMP + H+ + IDP(3-)  (cytosol)
   Genes: (WP_000125007.1 or SA08_RS20405) or (WP_000806795.1 or SA08_RS10835)

84. Nucleoside-Diphosphate Kinase (ATP:IDP) (NDPK9), EC 2.7.4.6
   ATP + IDP(3-) <=> ADP + ITP(3-)  (cytosol)
   Genes: SA08_RS16615 or WP_000963846.1